One subsystem of KBase model GCF_000022965.1, a genome-scale metabolic model of Bifidobacterium animalis subsp. lactis DSM 10140: 9 reactions and 7 genes.
The model file names no subsystems; reactions are grouped by the subsystem or pathway that their identifiers have in BiGG, VMH, KEGG or MetaCyc, so a group may be only a fragment of its pathway.

reaction | equation | compartment | EC | gene rule | PMID
UDPglucose 4-epimerase | UDP-glucose <-> UDP-galactose | cytosol | 5.1.3.2 | galE | -
UDP-D-galactopyranose furanomutase | UDP-galactose <-> UDP-D-galacto-1,4-furanose | cytosol | 5.4.99.9 | glf | -
UTP:alpha-D-galactose-1-phosphate uridylyltransferase | UTP + D-Galactose 1-phosphate <-> PPi + UDP-galactose | cytosol | 2.7.7.10 | galT | -
a-galactosidase (stachyose) | H2O + Stachyose -> Galactose + Melitose | cytosol | 3.2.1.22 | BALAT_RS07580 and BALAT_RS07885 | -
melibiose galactohydrolase | H2O + Melibiose <-> D-Glucose + Galactose | cytosol | 3.2.1.22 | BALAT_RS07580 and BALAT_RS07885 | -
ATP:D-galactose 1-phosphotransferase | ATP + Galactose <-> ADP + H+ + D-Galactose 1-phosphate | cytosol | 2.7.1.6 | galK | -
Raffinose galactohydrolase | H2O + Melitose -> Sucrose + Galactose | cytosol | 3.2.1.22 | BALAT_RS07580 and BALAT_RS07885 | -
sucrose glucohydrolase | H2O + Sucrose -> D-Glucose + D-Fructose | cytosol | 3.2.1.10, 3.2.1.20, 3.2.1.48 | BALAT_RS07850 | -
rxn03838 | H2O + Manninotriose -> Galactose + Melibiose | cytosol | 3.2.1.22 | BALAT_RS07580 and BALAT_RS07885 | -

Subsystem: Galactose metabolism